One subsystem of C_symbiosum (DriesClose/Validation-PaRMMoSaHN), a genome-scale metabolic model of an organism or community that the file does not name: 42 reactions and 11 genes.

reaction | equation | compartment | EC | gene rule | PMID
Palmitoyl-CoA hydrolase | H2O + Palmitoyl-CoA → H+ + CoA + Palmitate | cytosol | 3.1.2.2 | - | -
Butyryl-[acyl-carrier protein]:malonyl-CoA C-acyltransferase(decarboxylating, oxoacyl- and enoyl-reducing) | H+ + NADH + But-2-enoyl-[acyl-carrier protein] → NAD + Butyryl-ACP | cytosol | 1.3.1.9 | NOEMGP_04060 or NOEMGP_09950 or NOEMGP_10575 or NOEMGP_11080 or NOEMGP_14425 or NOEMGP_14435 | -
butyryl-[acyl-carrier protein]:malonyl-[acyl-carrier-protein] C-acyltransferase (decarboxylating) | H+ + Butyryl-ACP + Malonyl-acyl-carrierprotein- → CO2 + 3-Oxohexanoyl-[acp] + ACP | cytosol | 2.3.1.179, 2.3.1.41 | NOEMGP_04060 or NOEMGP_04080 or NOEMGP_09950 or NOEMGP_10575 or NOEMGP_11080 or NOEMGP_14415 or NOEMGP_14435 or NOEMGP_14440 | -
(3R)-3-Hydroxyhexanoyl-[acyl-carrier-protein]:NADP+ oxidoreductase | NADP + D-3-Hydroxyhexanoyl-[acp] ⇌ H+ + NADPH + 3-Oxohexanoyl-[acp] | cytosol | 2.3.1.85, 2.3.1.86 | NOEMGP_04060 or NOEMGP_09950 or NOEMGP_10575 or NOEMGP_11080 or NOEMGP_14435 | -
acetyl-CoA:[acyl-carrier-protein] S-acetyltransferase | Acetyl-CoA + ACP ⇌ CoA + Acetyl-ACP | cytosol | 2.3.1.180 | NOEMGP_04060 or NOEMGP_04080 or NOEMGP_09950 or NOEMGP_10575 or NOEMGP_11080 or NOEMGP_14415 or NOEMGP_14435 | -
Acyl-[acyl-carrier-protein]:malonyl-[acyl-carrier-protein] C-acyltransferase (decarboxylating) | H+ + Malonyl-acyl-carrierprotein- + Acetyl-ACP → CO2 + Acetoacetyl-ACP + ACP | cytosol | 2.3.1.179, 2.3.1.41 | NOEMGP_04060 or NOEMGP_04080 or NOEMGP_09950 or NOEMGP_10575 or NOEMGP_11080 or NOEMGP_14415 or NOEMGP_14435 or NOEMGP_14440 | -
(3R)-3-Hydroxybutanoyl-[acyl-carrier protein]:NADP+ oxidoreductase | NADP + (R)-3-Hydroxybutanoyl-[acyl-carrier protein] ⇌ H+ + NADPH + Acetoacetyl-ACP | cytosol | 2.3.1.85, 2.3.1.86 | NOEMGP_04060 or NOEMGP_09950 or NOEMGP_10575 or NOEMGP_11080 or NOEMGP_14435 | -
Malonyl-CoA:[acyl-carrier-protein] S-malonyltransferase | Malonyl-CoA + ACP → CoA + Malonyl-acyl-carrierprotein- | cytosol | 2.3.1.85, 2.3.1.86 | NOEMGP_04060 or NOEMGP_09950 or NOEMGP_10575 or NOEMGP_11080 or NOEMGP_14430 or NOEMGP_14435 | -
Octanoyl-[acyl-carrier protein]:malonyl-[acyl-carrier-protein] C-acyltransferase (decarboxylating) | H+ + Octanoyl-ACP + Malonyl-acyl-carrierprotein- → CO2 + 3-oxodecanoyl-acp + ACP | cytosol | 2.3.1.179, 2.3.1.41 | NOEMGP_04060 or NOEMGP_04080 or NOEMGP_09950 or NOEMGP_10575 or NOEMGP_11080 or NOEMGP_14415 or NOEMGP_14435 or NOEMGP_14440 | -
(3R)-3-Hydroxydecanoyl-[acyl-carrier-protein]:NADP+ oxidoreductase | H+ + NADPH + 3-oxodecanoyl-acp → NADP + (R)-3-Hydroxydecanoyl-[acyl-carrier protein] | cytosol | 2.3.1.85, 2.3.1.86 | NOEMGP_04060 or NOEMGP_09950 or NOEMGP_10575 or NOEMGP_11080 or NOEMGP_14435 | -
(3R)-3-Hydroxybutanoyl-[acyl-carrier-protein] hydro-lyase | (R)-3-Hydroxydecanoyl-[acyl-carrier protein] ⇌ H2O + (2E)-Decenoyl-[acp] | cytosol | 2.3.1.85, 2.3.1.86 | NOEMGP_04060 or NOEMGP_09950 or NOEMGP_10575 or NOEMGP_11080 or NOEMGP_14435 or NOEMGP_14450 | -
Decanoyl-[acyl-carrier protein]:malonyl-CoA C-acyltransferase(decarboxylating, oxoacyl- and enoyl-reducing) | H+ + NADH + (2E)-Decenoyl-[acp] → NAD + Decanoyl-ACP | cytosol | 1.3.1.9 | NOEMGP_04060 or NOEMGP_09950 or NOEMGP_10575 or NOEMGP_11080 or NOEMGP_14425 or NOEMGP_14435 | -
Decanoyl-[acyl-carrier protein]:malonyl-[acyl-carrier-protein] C-acyltransferase (decarboxylating) | H+ + Decanoyl-ACP + Malonyl-acyl-carrierprotein- → CO2 + 3-oxododecanoyl-acp + ACP | cytosol | 2.3.1.179, 2.3.1.41 | NOEMGP_04060 or NOEMGP_04080 or NOEMGP_09950 or NOEMGP_10575 or NOEMGP_11080 or NOEMGP_14415 or NOEMGP_14435 or NOEMGP_14440 | -
(3R)-3-Hydroxydodecanoyl-[acyl-carrier-protein]:NADP+ oxidoreductase | NADP + D-3-Hydroxydodecanoyl-[acp] ⇌ H+ + NADPH + 3-oxododecanoyl-acp | cytosol | 2.3.1.85, 2.3.1.86 | NOEMGP_04060 or NOEMGP_09950 or NOEMGP_10575 or NOEMGP_11080 or NOEMGP_14435 | -
Tetradecanoyl-[acyl-carrier protein]:malonyl-[acyl-carrier-protein] C-acyltransferase (decarboxylating) | H+ + Myristoyl-ACP + Malonyl-acyl-carrierprotein- → CO2 + 3-oxohexadecanoyl-acp + ACP | cytosol | 2.3.1.179, 2.3.1.41 | NOEMGP_04060 or NOEMGP_04080 or NOEMGP_09950 or NOEMGP_10575 or NOEMGP_11080 or NOEMGP_14415 or NOEMGP_14435 or NOEMGP_14440 | -
(3R)-3-Hydroxypalmitoyl-[acyl-carrier-protein]:NADP+ oxidoreductase | NADP + R-3-hydroxypalmitoyl-acyl-carrierprotein- ⇌ H+ + NADPH + 3-oxohexadecanoyl-acp | cytosol | 2.3.1.85, 2.3.1.86 | NOEMGP_04060 or NOEMGP_09950 or NOEMGP_10575 or NOEMGP_11080 or NOEMGP_14435 | -
dodecanoyl-[acyl-carrier-protein]:malonyl-[acyl-carrier-protein] C-acyltransferase (decarboxylating) | H+ + Dodecanoyl-ACP + Malonyl-acyl-carrierprotein- → CO2 + 3-oxotetradecanoyl-acp + ACP | cytosol | 2.3.1.179, 2.3.1.41 | NOEMGP_04060 or NOEMGP_04080 or NOEMGP_09950 or NOEMGP_10575 or NOEMGP_11080 or NOEMGP_14415 or NOEMGP_14435 or NOEMGP_14440 | -
(3R)-3-Hydroxytetradecanoyl-[acyl-carrier-protein]:NADP+ oxidoreductase | NADP + HMA ⇌ H+ + NADPH + 3-oxotetradecanoyl-acp | cytosol | 2.3.1.85, 2.3.1.86 | NOEMGP_04060 or NOEMGP_09950 or NOEMGP_10575 or NOEMGP_11080 or NOEMGP_14435 | -
hexanoyl-[acyl-carrier protein]:malonyl-[acyl-carrier-protein] C-acyltransferase (decarboxylating) | H+ + Hexanoyl-ACP + Malonyl-acyl-carrierprotein- → CO2 + 3-oxooctanoyl-acp + ACP | cytosol | 2.3.1.179, 2.3.1.41 | NOEMGP_04060 or NOEMGP_04080 or NOEMGP_09950 or NOEMGP_10575 or NOEMGP_11080 or NOEMGP_14415 or NOEMGP_14435 or NOEMGP_14440 | -
(3R)-3-Hydroxyoctanoyl-[acyl-carrier-protein]:NADP+ oxidoreductase | NADP + (R)-3-Hydroxyoctanoyl-[acyl-carrier protein] ⇌ H+ + NADPH + 3-oxooctanoyl-acp | cytosol | 2.3.1.85, 2.3.1.86 | NOEMGP_04060 or NOEMGP_09950 or NOEMGP_10575 or NOEMGP_11080 or NOEMGP_14435 | -
Dodecanoyl-[acyl-carrier protein]:malonyl-CoA C-acyltransferase(decarboxylating, oxoacyl- and enoyl-reducing) | H+ + NADH + (2E)-Dodecenoyl-[acp] → NAD + Dodecanoyl-ACP | cytosol | 1.3.1.9 | NOEMGP_04060 or NOEMGP_09950 or NOEMGP_10575 or NOEMGP_11080 or NOEMGP_14425 or NOEMGP_14435 | -
(3R)-3-Hydroxybutanoyl-[acyl-carrier-protein] hydro-lyase | D-3-Hydroxyhexanoyl-[acp] ⇌ H2O + (2E)-Hexenoyl-[acp] | cytosol | 2.3.1.85, 2.3.1.86 | NOEMGP_04060 or NOEMGP_09950 or NOEMGP_10575 or NOEMGP_11080 or NOEMGP_14435 or NOEMGP_14450 | -
Hexanoyl-[acyl-carrier protein]:malonyl-CoA C-acyltransferase(decarboxylating, oxoacyl- and enoyl-reducing) | H+ + NADH + (2E)-Hexenoyl-[acp] → NAD + Hexanoyl-ACP | cytosol | 1.3.1.9 | NOEMGP_04060 or NOEMGP_09950 or NOEMGP_10575 or NOEMGP_11080 or NOEMGP_14425 or NOEMGP_14435 | -
(3R)-3-Hydroxypalmitoyl-[acyl-carrier-protein] hydro-lyase | R-3-hydroxypalmitoyl-acyl-carrierprotein- ⇌ H2O + (2E)-Hexadecenoyl-[acp] | cytosol | 2.3.1.85, 2.3.1.86 | NOEMGP_04060 or NOEMGP_09950 or NOEMGP_10575 or NOEMGP_11080 or NOEMGP_14435 or NOEMGP_14450 | -
Hexadecanoyl-[acyl-carrier protein]:malonyl-CoA C-acyltransferase(decarboxylating, oxoacyl- and enoyl-reducing) | H+ + NADH + (2E)-Hexadecenoyl-[acp] → NAD + hexadecanoyl-acp | cytosol | 1.3.1.9 | NOEMGP_04060 or NOEMGP_09950 or NOEMGP_10575 or NOEMGP_11080 or NOEMGP_14425 or NOEMGP_14435 | -
(3R)-3-Hydroxybutanoyl-[acyl-carrier-protein] hydro-lyase | (R)-3-Hydroxyoctanoyl-[acyl-carrier protein] → H2O + (2E)-Octenoyl-[acp] | cytosol | 2.3.1.85, 2.3.1.86 | NOEMGP_04060 or NOEMGP_09950 or NOEMGP_10575 or NOEMGP_11080 or NOEMGP_14435 or NOEMGP_14450 | -
Octanoyl-[acyl-carrier protein]:malonyl-CoA C-acyltransferase(decarboxylating, oxoacyl- and enoyl-reducing) | H+ + NADH + (2E)-Octenoyl-[acp] → NAD + Octanoyl-ACP | cytosol | 1.3.1.9 | NOEMGP_04060 or NOEMGP_09950 or NOEMGP_10575 or NOEMGP_11080 or NOEMGP_14425 or NOEMGP_14435 | -
(3R)-3-Hydroxypalmitoyl-[acyl-carrier-protein] hydro-lyase | HMA ⇌ H2O + (2E)-Tetradecenoyl-[acp] | cytosol | 2.3.1.85, 2.3.1.86 | NOEMGP_04060 or NOEMGP_09950 or NOEMGP_10575 or NOEMGP_11080 or NOEMGP_14435 or NOEMGP_14450 | -
Tetradecanoyl-[acyl-carrier protein]:malonyl-CoA C-acyltransferase(decarboxylating, oxoacyl- and enoyl-reducing) | H+ + NADH + (2E)-Tetradecenoyl-[acp] → NAD + Myristoyl-ACP | cytosol | 1.3.1.9 | NOEMGP_04060 or NOEMGP_09950 or NOEMGP_10575 or NOEMGP_11080 or NOEMGP_14425 or NOEMGP_14435 | -
decanoyl-CoA hydrolase | H2O + Decanoyl-CoA → H+ + CoA + Decanoate | cytosol | 3.1.2.2 | - | -
lauroyl-CoA hydrolase | H2O + Lauroyl-CoA → H+ + CoA + ddca | cytosol | 3.1.2.2 | - | -
myristoyl-CoA hydrolase | H2O + Myristoyl-CoA → H+ + CoA + Myristic acid | cytosol | 3.1.2.2 | - | -
Stearoyl-CoA hydrolase | H2O + strcoa → H+ + CoA + ocdca | cytosol | 3.1.2.2 | - | -
Icosanoyl-CoA hydrolase | H2O + Icosanoyl-CoA → 2 H+ + CoA + Arachidic acid | cytosol | 3.1.2.2 | - | -
Oleoyl-CoA hydrolase | H2O + Oleoyl-CoA → H+ + CoA + Oleate | cytosol | 3.1.2.2 | - | -
Linoleoyl-CoA hydrolase | H2O + Linoleoyl-CoA → 2 H+ + CoA + Linoleate | cytosol | 3.1.2.2 | - | -
rxn11713 | H2O + alpha-Linolenoyl-CoA → 2 H+ + CoA + Linolenate | cytosol | 3.1.2.2 | - | -
rxn11714 | H2O + (5Z,8Z,11Z,14Z,17Z)-Icosapentaenoyl-CoA → 2 H+ + CoA + Eicosapentaenoic acid | cytosol | 3.1.2.2 | - | -
rxn11715 | H2O + (4Z,7Z,10Z,13Z,16Z,19Z)-Docosahexaenoyl-CoA → 2 H+ + CoA + Docosahexaenoic acid | cytosol | 3.1.2.2 | - | -
rxn11716 | H2O + gamma-Linolenoyl-CoA → 2 H+ + CoA + Gamolenic acid | cytosol | 3.1.2.2 | - | -
rxn11717 | H2O + 8,11,14-Icosatrienoyl-CoA → 2 H+ + CoA + 8,11,14-Icosatrienoate | cytosol | 3.1.2.2 | - | -
rxn11718 | H2O + Arachidonyl-CoA → 2 H+ + CoA + Arachidonate | cytosol | 3.1.2.2 | - | -

Subsystem: stearate biosynthesis III (fungi)